One subsystem of Path2Models BMID000000141460, a genome-scale metabolic model of Methanobacterium sp. (strain SWAN-1): 4 reactions and 8 genes.
The model assigns no subsystems; reactions are grouped by the KEGG pathway of their KEGG reaction, so a group may be only a fragment of its pathway. Arrows are two-way because the pipeline did not curate directions.

reaction | equation | compartment | EC | gene rule | PMID
alpha-D-Glucose 1-phosphate 1,6-phosphomutase | alpha-D-glucose 6-phosphate(2-) <=> alpha-D-glucose 1-phosphate(2-) | intracellular | 5.4.2.10, 5.4.2.2, 5.4.2.5, 5.4.2.6, 5.4.2.8 | glmM | -
UTP:alpha-D-glucose-1-phosphate uridylyltransferase | H(+) + diphosphate(3-) + UDP-D-glucose(2-) <=> H(+) + UTP (3-) + alpha-D-glucose 1-phosphate(2-) | intracellular | 2.7.7.9 | galU or MetaCyc_GHW8_566_MONOMER | -
UDP-glucose 4-epimerase | UDP-D-glucose(2-) <=> UDP-alpha-D-galactose | intracellular | 5.1.3.2 | galE or MSWAN_RS04685 or MetaCyc_GHW8_567_MONOMER or MetaCyc_GHW8_963_MONOMER or MetaCyc_GHW8_1398_MONOMER | -
UDP-D-galactopyranose furanomutase | UDP-alpha-D-galactose <=> UDP-alpha-D-galactofuranose | intracellular | 5.4.99.9 | - | -

Genes: glmM, galU, MetaCyc_GHW8_566_MONOMER, galE, MSWAN_RS04685, MetaCyc_GHW8_567_MONOMER, MetaCyc_GHW8_963_MONOMER, MetaCyc_GHW8_1398_MONOMER

Subsystem: Galactose metabolism